One subsystem of Generated by homology with MetaCyc database (JunGeng/Microbiota-D3), a genome-scale metabolic model of Anaerostipes caccae L1-92: 3 reactions and 4 genes.

1. inosine phosphorylase, EC 2.4.2.1
   inosine + phosphate <-> hypoxanthine + alpha-D-ribose-1-phosphate  (system)
   Genes: LCQ53_RS15450 [WP_006566990.1]
   Evidence: PMID 11337031
   Rhea 27649; KEGG R01863

2. hypoxanthine hydroxylase;hypoxanthine dehydrogenase, EC 1.17.1.4
   hypoxanthine + NAD+ + H2O -> NADH + H+ + xanthine  (system)
   Genes: WP_006565609.1 or WP_006565610.1 or WP_006565611.1
   Rhea 24671; KEGG R01768

3. xanthine:NAD+ oxidoreductase;xanthine dehydrogenase, EC 1.17.1.4
   NAD+ + H2O + xanthine <-> NADH + H+ + urate  (system)
   Genes: WP_006565609.1 or WP_006565610.1 or WP_006565611.1
   Rhea 16672; KEGG R02103

Subsystem: adenosine nucleotides degradation II